One subsystem of allOutput (diCenzo-GC/S_meliloti_pSymA_swapping), a genome-scale metabolic model of an organism or community that the file does not name: 6 reactions and 8 genes.
The model file names no subsystems; reactions are grouped by the subsystem or pathway that their identifiers have in BiGG, VMH, KEGG or MetaCyc, so a group may be only a fragment of its pathway.

- O2 + L-Pipecolate → H2O2 + delta1-Piperideine-6-L-carboxylate in the cytosol. L-Pipecolate:oxygen 1,6-oxidoreductase (EC 1.5.3.7), encoded by Annotated_BL225C.CDS.9165.
- L-Lysine ⇌ L-beta-Lysine in the cytosol. L-Lysine 2,3-aminomutase (EC 5.4.3.2), encoded by Annotated_BL225C.CDS.10518.
- H+ + L-Lysine → CO2 + Cadaverine in the cytosol. L-Lysine carboxy-lyase (EC 4.1.1.18), encoded by Annotated_BL225C.CDS.11341 or Annotated_BL225C.CDS.9837.
- NADH + H+ + Crotonyl-CoA → NAD + Butyryl-CoA in the cytosol. Butanoyl-CoA:(acceptor) 2,3-oxidoreductase (EC 1.3.1.44, 1.3.8.1), encoded by Annotated_BL225C.CDS.11782 or Annotated_BL225C.CDS.9207 or Annotated_BL225C.CDS.11177.
- H2O + 5-Aminopentanamide → NH3 + 5-Aminopentanoate in the cytosol. 5-Aminopentanamide amidohydrolase (EC 3.5.1.30), encoded by Annotated_BL225C.CDS.9454.
- 2-Oxo-6-aminocaproate → H2O + H+ + delta1-Piperideine-2-carboxylate in the cytosol. 6-Amino-2-oxohexanoate cyclation, encoded by unknown gene (can also be spontaneous).

Subsystem: Lysine degradation